SRR9220222.asm1 (Gibbons-Lab/2021_microbiome_course_data): PEP-dependent transporter
Organism: an organism or community that the file does not name
5 reactions and 15 genes.
The model file names no subsystems; reactions are grouped by the subsystem or pathway that their identifiers have in BiGG, VMH, KEGG or MetaCyc, so a group may be only a fragment of its pathway.

1. CELLBpts_2
   Cellobiose [extracellular space] + 2 H+ [cytosol] + Phosphoenolpyruvate [cytosol] → Cellobiose 6 phosphate C12H21O14P [cytosol] + Pyruvate [cytosol]
   Genes: k141_107_27 or (k141_107_27 and k141_107_28) or (k141_107_26 and k141_129_45 and k141_129_46) or (k141_107_27 and k141_129_44 and k141_129_46)

2. DACHpts
   Diacetylchitobiose [extracellular space] + Phosphoenolpyruvate [cytosol] → Diacetylchitobiose-6-phosphate [cytosol] + Pyruvate [cytosol]
   Genes: k141_107_28 and k141_129_44 and k141_129_45

3. GLCADpts
   Alpha D-glucose [extracellular space] + Phosphoenolpyruvate [cytosol] → Alpha-D-glucose 6 phosphate [cytosol] + Pyruvate [cytosol]
   Genes: k141_168_40 or k141_238_44 or (k141_168_40 and k141_290_15) or (k141_290_15 and k141_307_59)

4. D-sorbitol transport via PEP:Pyr PTS (SBTpts)
   Phosphoenolpyruvate [cytosol] + D-Sorbitol [extracellular space] → Pyruvate [cytosol] + D-Sorbitol 6-phosphate [cytosol]
   Genes: k141_290_14 or (k141_77_42 and k141_77_43) or (k141_77_41 and k141_77_42 and k141_77_43)

5. TGTpts
   Phosphoenolpyruvate [cytosol] + Tagatose [extracellular space] → Pyruvate [cytosol] + D-Tagatose 6-phosphate [cytosol]
   Genes: k141_207_23